Lactobacillus curvatus strain WiKim52 (Tjmoutinho/Lactobacillus): Drug metabolism - cytochrome P450
Organism: Latilactobacillus curvatus
3 reactions and 3 genes.
The model file names no subsystems; reactions are grouped by the subsystem or pathway that their identifiers have in BiGG, VMH, KEGG or MetaCyc, so a group may be only a fragment of its pathway.

1. 4-hydroxy-5-phenyltetrahydro-1,3-oxazin-2-one:NAD+ oxidoreductase (rxn11838_c), EC 1.1.1.1
   NAD + 4-Hydroxy-5-phenyltetrahydro-1,3-oxazin-2-one ⇌ NADH + H+ + 5-Phenyl-1,3-oxazinane-2,4-dione  (cytosol)
   Genes: 28038_._24_._peg_._1515 or 28038_._24_._peg_._1978 or 28038_._24_._peg_._508

2. alcophosphamide:NAD+ oxidoreductase (rxn11809_c), EC 1.1.1.1
   NADH + H+ + Aldophosphamide ⇌ NAD + Alcophosphamide  (cytosol)
   Genes: 28038_._24_._peg_._1515 or 28038_._24_._peg_._1978 or 28038_._24_._peg_._508

3. 2-phenyl-1,3-propanediol monocarbamate:NAD+ oxidoreductase (rxn11834_c), EC 1.1.1.1
   NAD + 2-Phenyl-1,3-propanediol monocarbamate ⇌ NADH + H+ + 3-Carbamoyl-2-phenylpropionaldehyde  (cytosol)
   Genes: 28038_._24_._peg_._1515 or 28038_._24_._peg_._1978 or 28038_._24_._peg_._508

Genes: 28038_._24_._peg_._1515, 28038_._24_._peg_._1978, 28038_._24_._peg_._508